# Glycolysis / Gluconeogenesis - Pseudomonas aeruginosa LESB58
KEGG pathway pag00010
Organism: Pseudomonas aeruginosa LESB58 (Prokaryotes > Bacteria > other Gammaproteobacteria > Pseudomonas)
Projected from a reference pathway through KEGG orthologs, so not all of it need apply to this organism.
Class: Metabolism > Carbohydrate metabolism

Glycolysis is the process of converting glucose into pyruvate and generating small amounts of ATP (energy) and NADH (reducing power). It is a central pathway that produces important precursor metabolites: six-carbon compounds of glucose-6P and fructose-6P and three-carbon compounds of glycerone-P, glyceraldehyde-3P, glycerate-3P, phosphoenolpyruvate, and pyruvate. Acetyl-CoA, another important precursor metabolite, is produced by oxidative decarboxylation of pyruvate. When the enzyme genes of this pathway are examined in completely sequenced genomes, the reaction steps of three-carbon compounds from glycerone-P to pyruvate form a conserved core module, which is found in almost all organisms and which sometimes contains operon structures in bacterial genomes. Gluconeogenesis is a synthesis pathway of glucose from noncarbohydrate precursors. It is essentially a reversal of glycolysis with minor variations of alternative paths.

Gluconeogenesis, oxaloacetate => fructose-6P (module M00003, complete in this genome)
1. Oxaloacetate => Phosphoenolpyruvate. ATP + Oxaloacetate <=> ADP + Phosphoenolpyruvate + CO2 (R00341, EC 4.1.1.49). Catalysed by phosphoenolpyruvate carboxykinase (ATP): pckA (PLES_55861).
2. Phosphoenolpyruvate <=> 2-Phospho-D-glycerate. 2-Phospho-D-glycerate <=> Phosphoenolpyruvate + H2O (R00658, EC 4.2.1.11). Catalysed by enolase 1/2/3: eno (PLES_14001).
3. 2-Phospho-D-glycerate <=> 3-Phospho-D-glycerate (R01518, EC 5.4.2.12). Catalysed by 2,3-bisphosphoglycerate-independent phosphoglycerate mutase: pgm (PLES_55211).
4. 3-Phospho-D-glycerate <=> 3-Phospho-D-glyceroyl phosphate. ATP + 3-Phospho-D-glycerate <=> ADP + 3-Phospho-D-glyceroyl phosphate (R01512, EC 2.7.2.3). Catalysed by phosphoglycerate kinase: pgk (PLES_05501).
5. 3-Phospho-D-glyceroyl phosphate <=> D-Glyceraldehyde 3-phosphate. D-Glyceraldehyde 3-phosphate + Orthophosphate + NAD+ <=> 3-Phospho-D-glyceroyl phosphate + NADH + H+ (R01061, EC 1.2.1.12). Catalysed by glyceraldehyde 3-phosphate dehydrogenase (phosphorylating): gapA (PLES_18731), PLES_20611.
6. D-Glyceraldehyde 3-phosphate <=> Glycerone phosphate (R01015, EC 5.3.1.1). Catalysed by triosephosphate isomerase (TIM): tpiA (PLES_51331).
7. Glycerone phosphate + D-Glyceraldehyde 3-phosphate <=> D-Fructose 1,6-bisphosphate. D-Fructose 1,6-bisphosphate <=> Glycerone phosphate + D-Glyceraldehyde 3-phosphate (R01068, EC 4.1.2.13). Catalysed by fructose-bisphosphate aldolase, class II: fda (PLES_05531).
8. D-Fructose 1,6-bisphosphate => D-Fructose 6-phosphate. D-Fructose 1,6-bisphosphate + H2O <=> D-Fructose 6-phosphate + Orthophosphate (R00762, EC 3.1.3.11). Catalysed by fructose-1,6-bisphosphatase I: fbp (PLES_55001).

Pyruvate oxidation, pyruvate => acetyl-CoA (module M00307, complete in this genome)
1. Pyruvate + Thiamin diphosphate => 2-(alpha-Hydroxyethyl)thiamine diphosphate. Pyruvate + Thiamin diphosphate <=> 2-(alpha-Hydroxyethyl)thiamine diphosphate + CO2 (R00014, EC 1.2.4.1). Catalysed by pyruvate dehydrogenase E1 component: aceE (PLES_54041).
2. 2-(alpha-Hydroxyethyl)thiamine diphosphate + Enzyme N6-(lipoyl)lysine <=> [Dihydrolipoyllysine-residue acetyltransferase] S-acetyldihydrolipoyllysine + Thiamin diphosphate (R03270, EC 1.2.4.1). Catalysed by pyruvate dehydrogenase E1 component: aceE.
3. [Dihydrolipoyllysine-residue acetyltransferase] S-acetyldihydrolipoyllysine <=> Acetyl-CoA + Enzyme N6-(dihydrolipoyl)lysine. Acetyl-CoA + Enzyme N6-(dihydrolipoyl)lysine <=> CoA + [Dihydrolipoyllysine-residue acetyltransferase] S-acetyldihydrolipoyllysine (R02569, EC 2.3.1.12). Catalysed by pyruvate dehydrogenase E2 component (dihydrolipoyllysine-residue acetyltransferase): PLES_07751, aceF (PLES_54051).
* Alternative to steps 1-3: Pyruvate => Acetyl-CoA. Pyruvate + CoA + NAD+ <=> Acetyl-CoA + CO2 + NADH + H+ (R00209, EC 1.2.1.104). Catalysed by pyruvate dehydrogenase E1 component: aceE; dihydrolipoyl dehydrogenase: PLES_26171, lpdV (PLES_30541), lpdG (PLES_37401), lpd3 (PLES_52141); pyruvate dehydrogenase E2 component (dihydrolipoyllysine-residue acetyltransferase): PLES_07751, aceF.
4. Enzyme N6-(dihydrolipoyl)lysine <=> Enzyme N6-(lipoyl)lysine. Enzyme N6-(dihydrolipoyl)lysine + NAD+ <=> Enzyme N6-(lipoyl)lysine + NADH + H+ (R07618, EC 1.8.1.4). Catalysed by dihydrolipoyl dehydrogenase: PLES_26171, lpdV, lpdG, lpd3.

Glycolysis (Embden-Meyerhof pathway), glucose => pyruvate (module M00001, partly present)
1. alpha-D-Glucose => alpha-D-Glucose 6-phosphate. ATP + alpha-D-Glucose <=> ADP + alpha-D-Glucose 6-phosphate (R01786, EC 2.7.1.2). Catalysed by glucokinase: glk (PLES_18751).
2. alpha-D-Glucose 6-phosphate <=> D-Fructose 6-phosphate (R13199, EC 5.3.1.9). Catalysed by glucose-6-phosphate isomerase: pgi (PLES_51171).
3. D-Fructose 6-phosphate => D-Fructose 1,6-bisphosphate. Reaction R00756 or R05805. No gene is listed for this step.
4. D-Fructose 1,6-bisphosphate <=> Glycerone phosphate + D-Glyceraldehyde 3-phosphate. Reaction R01068 (fda), as in step 7 of module M00003.
5. Glycerone phosphate <=> D-Glyceraldehyde 3-phosphate. Reaction R01015 (tpiA), as in step 6 of module M00003.
6. D-Glyceraldehyde 3-phosphate <=> 3-Phospho-D-glyceroyl phosphate. Reaction R01061 (gapA, PLES_20611), as in step 5 of module M00003.
7. 3-Phospho-D-glyceroyl phosphate <=> 3-Phospho-D-glycerate. Reaction R01512 (pgk), as in step 4 of module M00003.
8. 3-Phospho-D-glycerate <=> 2-Phospho-D-glycerate. Reaction R01518 (pgm), as in step 3 of module M00003.
9. 2-Phospho-D-glycerate <=> Phosphoenolpyruvate. Reaction R00658 (eno), as in step 2 of module M00003.
10. Phosphoenolpyruvate => Pyruvate. ATP + Pyruvate <=> ADP + Phosphoenolpyruvate (R00200, EC 2.7.1.40). Catalysed by pyruvate kinase: pykF (PLES_39141), pykA (PLES_47071).

Further reactions
* beta-D-Glucose => beta-D-Glucose 6-phosphate. ATP + beta-D-Glucose <=> ADP + beta-D-Glucose 6-phosphate (R01600, EC 2.7.1.2). Catalysed by glucokinase: glk.
* alpha-D-Glucose 6-phosphate <=> beta-D-Glucose 6-phosphate (R02739, EC 5.1.3.15, 5.3.1.9). Catalysed by glucose-6-phosphate 1-epimerase: PLES_58171; glucose-6-phosphate isomerase: pgi.
* alpha-D-Glucose 6-phosphate <=> beta-D-Fructose 6-phosphate (R02740, EC 5.3.1.9). Catalysed by glucose-6-phosphate isomerase: pgi.
* D-Glyceraldehyde 3-phosphate => 3-Phospho-D-glycerate. D-Glyceraldehyde 3-phosphate + NADP+ + H2O <=> 3-Phospho-D-glycerate + NADPH + H+ (R01058, EC 1.2.1.9). Catalysed by glyceraldehyde-3-phosphate dehydrogenase (NADP+): PLES_29811.
* Pyruvate <=> Phosphoenolpyruvate. ATP + Pyruvate + H2O <=> AMP + Phosphoenolpyruvate + Orthophosphate (R00199, EC 2.7.9.2). Catalysed by pyruvate, water dikinase: ppsA (PLES_35591).
* Acetyl-CoA => Acetate. ATP + Acetate + CoA <=> ADP + Acetyl-CoA + Orthophosphate (R00229, EC 6.2.1.13). Catalysed by acetate---CoA ligase (ADP-forming): pauA (PLES_43081).
* Acetate => Acetyl-CoA. ATP + Acetate + CoA <=> AMP + Diphosphate + Acetyl-CoA (R00235, EC 6.2.1.1). Catalysed by acetyl-CoA synthetase: PLES_27391, acsA (PLES_44291), acsB (PLES_51181).
* Acetaldehyde <=> Acetate. Acetaldehyde + NAD+ + H2O <=> Acetate + NADH + H+ (R00710, EC 1.2.1.3). Catalysed by aldehyde dehydrogenase (NAD+): PLES_52851; alcohol / (R,R)-butanediol / aldehyde dehydrogenase: PLES_32081.
* Acetaldehyde <=> Acetate. Acetaldehyde + NADP+ + H2O <=> Acetate + NADPH + H+ (R00711, EC 1.2.1.-). Catalysed by aldehyde dehydrogenase: PLES_09541, PLES_33381.
* Ethanol <=> Acetaldehyde. Ethanol + NADP+ <=> Acetaldehyde + NADPH + H+ (R00746, EC 1.1.1.2). Catalysed by alcohol dehydrogenase (NADP+): PLES_30291.
* Ethanol <=> Acetaldehyde. Ethanol + NAD+ <=> Acetaldehyde + NADH + H+ (R00754, EC 1.1.1.1). Catalysed by S-(hydroxymethyl)glutathione dehydrogenase / alcohol dehydrogenase: adhC (PLES_14061); alcohol dehydrogenase, propanol-preferring: adhA (PLES_58221); alcohol / (R,R)-butanediol / aldehyde dehydrogenase: PLES_32081.
* D-Glucose 1-phosphate <=> alpha-D-Glucose 6-phosphate (R00959, EC 5.4.2.2). Catalysed by phosphomannomutase / phosphoglucomutase: algC (PLES_57171).
* Ethanol <=> Acetaldehyde. Ethanol + 2 Ferricytochrome c <=> 2 Ferrocytochrome c + Acetaldehyde + 2 H+ (R05198, EC 1.1.2.8). Catalysed by alcohol dehydrogenase (cytochrome c): exaA (PLES_33401).
* Ethanol => Acetaldehyde. Ethanol + Ubiquinone <=> Acetaldehyde + Ubiquinol (R09479, EC 1.1.5.5). Catalysed by alcohol dehydrogenase (quinone), cytochrome c subunit: PLES_30381.

Compounds on the reference map, across all species
Pyruvate; Acetyl-CoA; D-Glucose; Acetate; Oxaloacetate; Thiamin diphosphate; Phosphoenolpyruvate; Acetaldehyde; D-Fructose 6-phosphate; D-Glucose 1-phosphate; Glycerone phosphate; D-Glyceraldehyde 3-phosphate; (S)-Lactate; 3-Phospho-D-glycerate; beta-D-Glucose; 3-Phospho-D-glyceroyl phosphate; alpha-D-Glucose; D-Fructose 1,6-bisphosphate; Ethanol; 2-Phospho-D-glycerate; alpha-D-Glucose 6-phosphate; 2,3-Bisphospho-D-glycerate; beta-D-Glucose 6-phosphate; Salicin; 2-(alpha-Hydroxyethyl)thiamine diphosphate; Arbutin; Arbutin 6-phosphate; Salicin 6-phosphate; Enzyme N6-(lipoyl)lysine; Enzyme N6-(dihydrolipoyl)lysine; [Dihydrolipoyllysine-residue acetyltransferase] S-acetyldihydrolipoyllysine

Modules complete in this genome
* Glycolysis, core module involving three-carbon compounds (M00002)
* Gluconeogenesis, oxaloacetate => fructose-6P (M00003)
* Pyruvate oxidation, pyruvate => acetyl-CoA (M00307)

Related pathways
* Citrate cycle (TCA cycle); Pentose phosphate pathway; Starch and sucrose metabolism; Pyruvate metabolism; Propanoate metabolism; Carbon fixation by Calvin cycle
